Cysteine Metabolism in Escherichia coli (genome 562.61704)
Subsystem of BiGGr 562_61704, a genome-scale metabolic model of Escherichia coli (genome 562.61704). It holds 12 reactions and 20 genes.
The model file names no subsystems; reactions are grouped by the subsystem or pathway that their identifiers have in BiGG, VMH, KEGG or MetaCyc, so a group may be only a fragment of its pathway.

1. Sulfate adenyltransferase (SADT2), EC 2.7.7.4
   ATP(4-) + GTP(4-) + water + sulfate -> 5'-adenylyl sulfate(2-) + GDP(3-) + hydrogenphosphate + diphosphate(3-)  (cytosol)
   Genes: DLCMBDNF_01094 and DLCMBDNF_01095

2. adenylyl-sulfate kinase (ADSK), EC 2.7.1.25
   5'-adenylyl sulfate(2-) + ATP(4-) -> ADP(3-) + hydron + 3'-phosphonato-5'-adenylyl sulfate(4-)  (cytosol)
   Genes: DLCMBDNF_01096

3. sulfite reductase (NADPH2) (SULR), EC 1.8.1.2
   5 hydron + 3 NADPH(4-) + sulfite -> 3 water + hydrogen sulfide + 3 NADP(3-)  (cytosol)
   Genes: DLCMBDNF_01081 and DLCMBDNF_01082

4. cysteine synthase (CYSS_2), EC 2.5.1.47, 2.5.1.65
   O-acetyl-L-serine + hydrogen sulfide -> acetate + L-cysteine zwitterion + hydron  (cytosol)
   Genes: DLCMBDNF_01395 or DLCMBDNF_01401

5. Cysteine Desulfhydrase (CYSDS), EC 4.4.1.1, 4.4.1.28, 4.4.1.8
   L-cysteine zwitterion + water -> hydrogen sulfide + ammonium + pyruvate  (cytosol)
   Genes: DLCMBDNF_00748 or DLCMBDNF_04899

6. cysteine transaminase irreversible (CYSTA), EC 2.6.1.1, 2.6.1.3
   2-oxoglutarate(2-) + L-cysteine zwitterion -> L-glutamate(1-) + 3-mercaptopyruvate  (cytosol)
   Genes: DLCMBDNF_03109

7. 3-mercaptopyruvate sulfurtransferase (MCPST), EC 2.8.1.2
   hydrogen cyanide + 3-mercaptopyruvate -> hydron + pyruvate + thiocyanate  (cytosol)
   Genes: DLCMBDNF_01298

8. L-cysteine sulfinic acid desulfurase (CYSSADS), EC 4.1.1.12, 4.4.1.1
   3-sulfinato-L-alaninate(2-) + 2 hydron -> L-alanine + sulfur dioxide  (cytosol)
   Genes: DLCMBDNF_01035 or DLCMBDNF_02349

9. serine O-acetyltransferase (SERAT), EC 2.3.1.30
   acetyl-CoA(4-) + L-serine <-> O-acetyl-L-serine + coenzyme A(4-)  (cytosol)
   Genes: DLCMBDNF_00126

10. 3',5'-bisphosphate nucleotidase (BPNT), EC 3.1.3.7, 3.1.3.97
   water + adenosine 3',5'-bismonophosphate(4-) -> adenosine 5'-monophosphate(2-) + hydrogenphosphate  (cytosol)
   Genes: DLCMBDNF_04295

11. alanyl aminopeptidase (cys-gly) (AMPTASECG), EC 3.4.11.1, 3.4.11.2, 3.4.11.23
   L-cysteinylglycine zwitterion + water -> L-cysteine zwitterion + glycine  (cytosol)
   Genes: DLCMBDNF_03105 or DLCMBDNF_04253 or DLCMBDNF_01296 or DLCMBDNF_03810

12. D-cysteine desulfhydrase (CYSDDS), EC 4.4.1.15
   D-cysteine zwitterion + water -> hydrogen sulfide + ammonium + pyruvate  (cytosol)
   Genes: DLCMBDNF_02079

Genes: DLCMBDNF_00748, DLCMBDNF_04899, DLCMBDNF_01094, DLCMBDNF_01095, DLCMBDNF_00126, DLCMBDNF_01395, DLCMBDNF_01401, DLCMBDNF_04295, DLCMBDNF_01081, DLCMBDNF_01082, DLCMBDNF_01096, DLCMBDNF_01298, DLCMBDNF_03105, DLCMBDNF_04253, DLCMBDNF_01296, DLCMBDNF_03810, DLCMBDNF_01035, DLCMBDNF_02349, DLCMBDNF_02079, DLCMBDNF_03109